GDP-mannosebiosynthesisI in an organism or community that the file does not name
Subsystem of PlantCoreMetabolism v1.3.0 (cropsinsilico/ODE_FBA_Photosynthesis2021), a genome-scale metabolic model of an organism or community that the file does not name. It holds 4 reactions and 12 genes.

- MANNOSE-1P + 0.35 aGTP + 0.65 GTP + H+ => 0.65 PPi + GDP-MANNOSE + 0.35 aPPI in the cytoplasm. 2.7.7.13-RXN:Mannose-1-phosphate guanylyltransferase, encoded by Glyma.18G034400 or Glyma.06G186400 or Glyma.11G223500.
- GLC-6-P <=> FRUCTOSE-6P in the cytoplasm. PGLUCISOM-RXN:Glucose-6-phosphate isomerase (EC 5.3.1.9), encoded by Glyma.19G017200 or Glyma.06G093100 or Glyma.14G180500 or Glyma.06G032500 or Glyma.14G180500 or Glyma.06G093100.
- FRUCTOSE-6P <=> MANNOSE-6P in the cytoplasm. MANNPISOM-RXN:Mannose-6-phosphate isomerase (EC 5.3.1.8), encoded by Glyma.18G296300 or Glyma.08G365900 or Glyma.19G049300 or Glyma.13G045700.
- GLC-6-P <=> FRUCTOSE-6P in the plastid. PGLUCISOM-RXN:Glucose-6-phosphate isomerase (EC 5.3.1.9), encoded by Glyma.06G093100 or Glyma.04G092400 or Glyma.06G032500 or Glyma.04G092400 or Glyma.06G093100.

Genes: Glyma.18G296300, Glyma.08G365900, Glyma.19G049300, Glyma.13G045700, Glyma.18G034400, Glyma.06G186400, Glyma.11G223500, Glyma.19G017200, Glyma.06G093100, Glyma.14G180500, Glyma.06G032500, Glyma.04G092400